HOT1A3_DRAM_genome_annotated_KO_2023_05_03_10_00_30_nogap_model_SEED_model (wosnat/HOT1A3-model): Porphyrin and chlorophyll metabolism
Organism: an organism or community that the file does not name
21 reactions and 20 genes.
The model file names no subsystems; reactions are grouped by the subsystem or pathway that their identifiers have in BiGG, VMH, KEGG or MetaCyc, so a group may be only a fragment of its pathway.

1. Uroporphyrinogen I carboxy-lyase, EC 4.1.1.37
   4 H+ + UroporphyrinogenI -> 4 CO2 + CoproporphyrinogenI  (cytosol_0)
   Genes: ACZ81_RS18340

2. adenosylcobyric acid:(R)-1-aminopropan-2-yl phosphate ligase, EC 6.3.1.10
   ATP + (R)-1-Aminopropan-2-yl phosphate + Adenosylcobyric acid -> ADP + Phosphate + H+ + Adenosyl cobinamide phosphate  (cytosol_0)
   Genes: ACZ81_RS15370

3. ATP:cob(I)yrinic acid-a,c-diamide Cobeta-adenosyltransferase, EC 2.5.1.17
   ATP + H+ + Cob(I)yrinate diamide -> Triphosphate + Adenosyl cobyrinate diamide  (cytosol_0)
   Genes: ACZ81_RS08145

4. 5 aminolevulinate hydro lyase adding 5 aminolevulinate and cyclizing porphobilinogen forming, EC 4.2.1.24
   2 5-Aminolevulinate -> 2 H2O + H+ + Porphobilinogen  (cytosol_0)
   Genes: ACZ81_RS02270

5. porphobilinogen 4 2 carboxyethyl 3 carboxymethylpyrrol 2 ylmethyltransferase hydrolysing, EC 2.5.1.61, 4.3.1.8
   H2O + 4 Porphobilinogen -> 4 NH3 + Hydroxymethylbilane  (cytosol_0)
   Genes: ACZ81_RS00520

6. Hydroxymethylbilane hydro-lyase(cyclizing), EC 4.2.1.75
   Hydroxymethylbilane <-> H2O + UroporphyrinogenIII  (cytosol_0)
   Genes: ACZ81_RS00515

7. S-Adenosyl-L-methionine:uroporphyrin-III C-methyltransferase, EC 2.1.1.107
   2 S-Adenosyl-L-methionine + UroporphyrinogenIII <-> 2 S-Adenosyl-homocysteine + H+ + Precorrin 2  (cytosol_0)
   Genes: ACZ81_RS00510 or ACZ81_RS02910 or ACZ81_RS03125

8. S-Adenosyl-L-methionine:uroporphyrin-III C-methyltransferase, EC 1.3.1.76
   NAD + Precorrin 2 <-> NADH + 2 H+ + Sirohydrochlorin  (cytosol_0)
   Genes: ACZ81_RS02910

9. S-Adenosyl-L-methionine:uroporphyrin-III C-methyltransferase, EC 4.99.1.4
   2 H+ + Siroheme <-> Sirohydrochlorin + Fe2+  (cytosol_0)
   Genes: ACZ81_RS02910

10. protoheme ferro lyase protoporphyrin forming, EC 4.99.1.1
   Protoporphyrin + Fe2+ <-> Heme + 2 H+  (cytosol_0)
   Genes: ACZ81_RS18275

11. protoheme IX farnesyltransferase, EC 2.5.1.-
   H2O + Heme + Farnesyldiphosphate -> PPi + H+ + hemeO  (cytosol_0)
   Genes: ACZ81_RS18990 or ACZ81_RS19530

12. Fe(II):oxygen oxidoreductase, EC 1.16.3.1
   O2 + 4 H+ + 4 Fe2+ -> 2 H2O + 4 fe3  (cytosol_0)
   Genes: ACZ81_RS10360 or ACZ81_RS10365

13. Uroporphyrinogen-III carboxy-lyase, EC 4.1.1.37
   4 H+ + UroporphyrinogenIII -> 4 CO2 + CoproporphyrinogenIII  (cytosol_0)
   Genes: ACZ81_RS18340

14. coproporphyrinogen III S adenosyl L methionine oxidoreductasedecarboxylating, EC 1.3.98.3, 1.3.99.22
   2 S-Adenosyl-L-methionine + CoproporphyrinogenIII -> 2 CO2 + 2 L-Methionine + ProtoporphyrinogenIX + 2 5'-Deoxyadenosine  (cytosol_0)
   Genes: ACZ81_RS04505 or ACZ81_RS11325

15. Coproporphyrinogen:oxygen oxidoreductase(decarboxylating), EC 1.3.3.3
   O2 + 2 H+ + CoproporphyrinogenIII -> 2 H2O + 2 CO2 + ProtoporphyrinogenIX  (cytosol_0)
   Genes: ACZ81_RS00130

16. (S)-4-Amino-5-oxopentanoate 4,5-aminomutase, EC 5.4.3.8
   5-Aminolevulinate <-> L-Glutamate1-semialdehyde  (cytosol_0)
   Genes: ACZ81_RS01840

17. L glutamate semialdehyde NADP plus oxidoreductaseL glutamyl tRNAGlu forming, EC 1.2.1.70
   NADPH + H+ + L-Glutamyl-tRNA-Glu <-> NADP + L-Glutamate1-semialdehyde + tRNA-Glu  (cytosol_0)
   Genes: ACZ81_RS07325

18. L-Glutamate:tRNA(Glu) ligase (AMP-forming), EC 6.1.1.17, 6.1.1.24
   ATP + L-Glutamate + tRNA-Glu -> PPi + AMP + H+ + L-Glutamyl-tRNA-Glu  (cytosol_0)
   Genes: ACZ81_RS06785

19. ATP:cobinamide Cobeta-adenosyltransferase, EC 2.5.1.17
   ATP + H+ + Cobinamide -> Triphosphate + Adenosyl cobinamide  (cytosol_0)
   Genes: ACZ81_RS08145

20. ATP:cob(I)alamin Co-beta-adenosyltransferase, EC 2.5.1.17
   ATP + Cbl -> Calomide + Triphosphate  (cytosol_0)
   Genes: ACZ81_RS08145

21. adenosylcobyric acid:(R)-1-aminopropan-2-ol ligase (ADP-forming), EC 6.3.1.10
   ATP + 1-Aminopropan-2-ol + Adenosylcobyric acid -> ADP + Phosphate + H+ + Adenosyl cobinamide  (cytosol_0)
   Genes: ACZ81_RS15370